Peptide metabolism in Enterococcus faecium EnGen0308
Subsystem of AGORA2 Enterococcus faecium EnGen0308, a genome-scale metabolic model of Enterococcus faecium EnGen0308, version 2.01. It holds 18 reactions and 3 genes.

reaction | equation | compartment | EC | gene rule | PMID
ALAASP1c: Hydrolysis of L-alanyl-L-aspartate | L-alanyl-L-aspartate + H2O ⇌ L-alanine + L-aspartate | cytosol | 3.4.11.23 | UK5_RS03900 or UK5_RS03655 or UK5_RS06185 | -
ALAGLN1c: Hydrolysis of L-alanyl-L-glutamine | L-alanyl-L-glutamine + H2O ⇌ L-alanine + L-glutamine | cytosol | 3.4.11.23 | UK5_RS03900 or UK5_RS03655 or UK5_RS06185 | -
ALAGLU1c: Hydrolysis of L-alanyl-L-glutamate | L-alanyl-L-glutamate + H2O ⇌ L-alanine + L-glutamate | cytosol | 3.4.11.23 | UK5_RS03900 or UK5_RS03655 or UK5_RS06185 | -
ALAGLY1c: Hydrolysis of L-alanylglycine | L-alanylglycine + H2O ⇌ L-alanine + Glycine | cytosol | 3.4.11.23 | UK5_RS03900 or UK5_RS03655 or UK5_RS06185 | -
ALAHIS1c: Hydrolysis of L-alanyl-L-histidine | L-alanyl-L-histidine + H2O ⇌ L-alanine + L-histidine | cytosol | 3.4.11.23 | UK5_RS03900 or UK5_RS03655 or UK5_RS06185 | -
ALALEU1c: Hydrolysis of L-alanyl-L-leucine | L-alanyl-L-leucine + H2O ⇌ L-alanine + L-leucine | cytosol | 3.4.11.23 | UK5_RS03900 or UK5_RS03655 or UK5_RS06185 | -
ALATHR1c: Hydrolysis of L-alanyl-L-threonine | L-alanyl-L-threonine + H2O ⇌ L-alanine + L-threonine | cytosol | 3.4.11.23 | UK5_RS03900 or UK5_RS03655 or UK5_RS06185 | -
METALA1c: Hydrolysis of L-methionyl-L-alanine | H2O + L-methionyl-L-alanine ⇌ L-alanine + L-methionine | cytosol | 3.4.11.23 | UK5_RS03900 or UK5_RS03655 or UK5_RS06185 | -
GLYMET1c: Hydrolysis of Glycyl-L-methionine | Glycyl-L-methionine + H2O ⇌ Glycine + L-methionine | cytosol | 3.4.11.23 | UK5_RS03900 or UK5_RS03655 or UK5_RS06185 | -
GLYASN1c: Hydrolysis of Glycyl-L-asparagine | Glycyl-L-asparagine + H2O ⇌ L-asparagine + Glycine | cytosol | 3.4.11.23 | UK5_RS03900 or UK5_RS03655 or UK5_RS06185 | -
GLYASP1c: Hydrolysis of Glycyl-L-aspartate | Glycyl-L-aspartate + H2O ⇌ L-aspartate + Glycine | cytosol | 3.4.11.23 | UK5_RS03900 or UK5_RS03655 or UK5_RS06185 | -
GLYGLN1c: Hydrolysis of Glycyl-L-glutamine | Glycyl-L-glutamine + H2O ⇌ L-glutamine + Glycine | cytosol | 3.4.11.23 | UK5_RS03900 or UK5_RS03655 or UK5_RS06185 | -
GLYGLU1c: Hydrolysis of Glycyl-L-glutamate | Glycyl-L-glutamate + H2O ⇌ L-glutamate + Glycine | cytosol | 3.4.11.23 | UK5_RS03900 or UK5_RS03655 or UK5_RS06185 | -
GLYLEUHYDROc: Hydrolysis of Glycylleucine | Glycylleucine + H2O ⇌ Glycine + L-leucine | cytosol | 3.4.11.2 | UK5_RS03900 or UK5_RS03655 or UK5_RS06185 | -
GLYPHEHYc: Hydrolysis of Glycylphenylalanine | Glycylphenylalanine + H2O ⇌ Glycine + L-phenylalanine | cytosol | 3.4.11.2 | UK5_RS03900 or UK5_RS03655 or UK5_RS06185 | -
GLYPROPRO1c: Hydrolysis of Prolylglycine | Glycylproline + H2O ⇌ Glycine + L-proline | cytosol | 3.4.13.18 | UK5_RS03900 or UK5_RS03655 or UK5_RS06185 | -
GLYTYR1c: Hydrolysis of Glycyl-L-tyrosine | Glycyl-L-tyrosine + H2O ⇌ Glycine + L-tyrosine | cytosol | 3.4.11.23 | UK5_RS03900 or UK5_RS03655 or UK5_RS06185 | -
AMPTASEGC: Gly-Cys aminopeptidase | Gly-Cys + H2O → L-cysteine + Glycine | cytosol | - | UK5_RS03900 or UK5_RS03655 or UK5_RS06185 | -